4 hydroxyphenylacetate catabolism in an organism or community that the file does not name
Subsystem of SRR9220227.asm1 (Gibbons-Lab/2021_microbiome_course_data), a genome-scale metabolic model of an organism or community that the file does not name. It holds 11 reactions and 9 genes.
The model file names no subsystems; reactions are grouped by the subsystem or pathway that their identifiers have in BiGG, VMH, KEGG or MetaCyc, so a group may be only a fragment of its pathway.

reaction | equation | compartment | EC | gene rule | PMID
4 hydroxyphenylacetate 3 monooxygenase FADH2 | 4-Hydroxyphenylacetate + FADH2 + O2 => 3-4-Dihydroxyphenylacetate + FAD + H2O | cytosol | 1.14.14.9 | k141_865_62 | -
3 4 dihydroxyphenylacetate 2 3 dioxygenase | 3-4-Dihydroxyphenylacetate + O2 => 2-Hydroxy-5-carboxymethylmuconate-Semialdehyde + H+ | cytosol | 1.13.11.15 | k141_865_56 | -
4 carboxy 2 hydroxymuconate 6 semialdehyde dehydrogenase | 2-Hydroxy-5-carboxymethylmuconate-Semialdehyde + H2O + NAD+ => 5-Carboxymethyl-2-hydroxymuconate + 2 H+ + NADH | cytosol | 1.1.1.312, 1.2.1.60 | k141_865_55 | -
5 carboxymethyl 2 hydroxymuconate delta isomerase | 5-Carboxymethyl-2-hydroxymuconate => 5-Carboxy-2-oxohept-3-enedioate | cytosol | 5.3.3.10 | k141_865_57 | -
5 carboxy 2 oxohept 3 enedioate decarboxylation | 5-Carboxy-2-oxohept-3-enedioate + H+ => 2-Hydroxyhepta-2-4-dienedioate + CO2 | cytosol | - | k141_865_54 | -
2hh24dd hydratase | 2-Hydroxyhepta-2-4-dienedioate + H2O => 4-Hydroxy-2-ketopimelate | cytosol | - | k141_865_58 | -
4h2kpi Lyase | 4-Hydroxy-2-ketopimelate => Pyruvate + Succinic semialdehyde | cytosol | 4.1.2.52 | k141_865_59 | -
4 hydroxyphenylacetate 3 monooxygenase FADH2 | 4 Hydroxyphenylacetic acid C8H8O3 + FADH2 + O2 => 3-4-Dihydroxyphenylacetate + FAD + H2O | cytosol | 1.14.14.9 | k141_865_62 | -
3 4 dihydroxyphenylacetate 2 3 dioxygenase | 3-4-Dihydroxyphenylacetate + O2 => 2-Hydroxy-5-carboxymethylmuconate-Semialdehyde + H+ | cytosol | 1.13.11.15 | k141_865_56 | -
4 hydroxyphenylacetate 3 monooxygenase nadh | 4 Hydroxyphenylacetic acid C8H8O3 + H+ + NADH + O2 => 3-4-Dihydroxyphenylacetate + H2O + NAD+ | cytosol | 1.14.14.9 | k141_865_62 or k141_865_63 | -
4 hydroxyphenylacetate 3 monooxygenase nadh | 4-Hydroxyphenylacetate + H+ + NADH + O2 => 3-4-Dihydroxyphenylacetate + H2O + NAD+ | cytosol | 1.14.14.9 | k141_270_128 or k141_865_62 or k141_865_63 or (k141_865_62 and k141_865_63) | -